One subsystem of mbry_add_from_modelseed_4.xml_model (xinlia/BuildGEM), a genome-scale metabolic model of Methylocystis bryophila: 23 reactions.
The model file names no subsystems; reactions are grouped by the subsystem or pathway that their identifiers have in BiGG, VMH, KEGG or MetaCyc, so a group may be only a fragment of its pathway.

1. 1-Acyl-sn-glycero-3-phosphocholine acylhydrolase
   2-Lysolecithin + H2O → H+ + Glycerophosphocholine + Fatty acid  (cytosol)
   KEGG R02746

2. sn-Glycero-3-phosphocholine glycerophosphohydrolase, EC 3.1.4.2, 3.1.4.46
   H2O + Glycerophosphocholine → Choline + H+ + Glycerol-3-phosphate  (cytosol)
   Rhea 16064, 16062; KEGG R01030; MetaNetX MNXR100410, MNXR141159

3. sn-Glycerol-3-phosphate:NAD+ 2-oxidoreductase, EC 1.1.1.94, 1.1.1.8
   NAD + Glycerol-3-phosphate ⇌ NADH + H+ + Glycerone-phosphate  (cytosol)
   Rhea 11095; KEGG R00842; MetaNetX MNXR99876

4. sn-Glycerol-3-phosphate:(acceptor) 2-oxidoreductase, EC 1.1.5.3, 1.1.99.5
   FAD + Glycerol-3-phosphate ⇌ Glycerone-phosphate + FADH2  (cytosol)
   Rhea 31286, 28754; KEGG R00848; MetaNetX MNXR99875

5. sn-Glycerol-3-phosphate:NADP+ 2-oxidoreductase, EC 1.1.1.94
   NADP + Glycerol-3-phosphate ⇌ NADPH + H+ + Glycerone-phosphate  (cytosol)
   Rhea 11098, 11094; KEGG R00844; MetaNetX MNXR99877

6. L-2-Lysophosphatidylethanolamine aldehydohydrolase, EC 3.1.1.5
   L-1-Lysophosphatidylethanolamine + H2O → Carboxylic acid + H+ + Glycerophosphoethanolamine  (cytosol)
   KEGG R03417; MetaNetX MNXR141993, MNXR108157

7. sn-Glycero-3-phosphoethanolamine glycerophosphohydrolase, EC 3.1.4.2, 3.1.4.46
   Glycerophosphoethanolamine + H2O → Aminoethanol + H+ + Glycerol-3-phosphate  (cytosol)
   Rhea 29322; KEGG R01470; MetaNetX MNXR100411, MNXR141883

8. ethanolamine ammonia-lyase (acetaldehyde-forming), EC 4.3.1.7
   Aminoethanol ⇌ NH3 + Acetaldehyde  (cytosol)
   Rhea 15314, 15316; KEGG R00749; MetaNetX MNXR97968

9. 1-Acyl-sn-glycero-3-phosphoethanolamine aldehydohydrolase, EC 3.1.1.5
   L-2-Lysophosphatidylethanolamine + H2O → Carboxylic acid + H+ + Glycerophosphoethanolamine  (cytosol)
   KEGG R03416; MetaNetX MNXR142194, MNXR108156

10. S-adenosyl-L-methionine:1,2-diacyl-sn-glycerol 3-amino-3-carboxypropyltransferase
   S-Adenosyl-L-methionine + 1,2-Diacyl-sn-glycerol → DGHS + H+ + 5-Methylthioadenosine  (cytosol)
   KEGG R09072; MetaNetX MNXR112520

11. S-adenosylmethionine:diacylglycerylhomoserine N-methyltransferase (diacylglyceryl-N,N,N-trimethylhomoserine-forming)
   3 S-Adenosyl-L-methionine + DGHS → DGTS + 3 S-Adenosyl-homocysteine + 3 H+  (cytosol)
   KEGG R09073; MetaNetX MNXR112521

12. Phsophatidyl-L-serine carboxy-lyase, EC 4.1.1.65
   H+ + ps_BS → CO2 + Phosphatidylethanolamine  (cytosol)
   Rhea 20831, 20829; KEGG R02055; MetaNetX MNXR107292

13. S-Adenosyl-L-methionine:phosphatidylethanolamine N-methyltransferase, EC 2.1.1.17
   S-Adenosyl-L-methionine + Phosphatidylethanolamine → S-Adenosyl-homocysteine + H+ + Phosphatidyl-N-methylethanolamine  (cytosol)
   Rhea 11167; KEGG R02056; MetaNetX MNXR107293

14. S-Adenosyl-L-methionine:phosphatidyl-N-methylethanolamine N-methyltransferase, EC 2.1.1.71
   Phosphatidyl-N-methylethanolamine + S-Adenosyl-L-methionine → S-Adenosyl-homocysteine + H+ + Phosphatidyl-N-dimethylethanolamine  (cytosol)
   Rhea 32738; KEGG R03424; MetaNetX MNXR103445

15. S-Adenosyl-L-methionine:phosphatidyl-N-dimethylethanolamine N-methyltransferase, EC 2.1.1.71
   Phosphatidyl-N-dimethylethanolamine + S-Adenosyl-L-methionine → S-Adenosyl-homocysteine + H+ + Lecithin  (cytosol)
   Rhea 32742; KEGG R01320; MetaNetX MNXR103938

16. Phosphatidylcholine cholinephosphohydrolase, EC 3.1.4.3
   Lecithin + H2O → Phosphocholine + H+ + 1,2-Diacyl-sn-glycerol  (cytosol)
   Rhea 10607; KEGG R01312; MetaNetX MNXR106917

17. Phosphatidylethanolamine ethanolaminephosphohydrolase, EC 3.1.4.3
   Phosphatidylethanolamine + H2O → Phosphoethanolamine + H+ + 1,2-Diacyl-sn-glycerol  (cytosol)
   KEGG R02052; MetaNetX MNXR107289

18. Phosphatidylglycerol cholinephosphohydrolase, EC 3.1.4.3
   H2O + Phosphatidylglycerol → H+ + Glycerol-3-phosphate + 1,2-Diacyl-sn-glycerol  (cytosol)
   KEGG R02027; MetaNetX MNXR107280

19. 2-Acyl-sn-glycero-3-phosphoethanolamine O-acyltransferase, EC 2.3.1.40
   L-1-Lysophosphatidylethanolamine + Acyl-[acyl-carrier protein] → Phosphatidylethanolamine + ACP  (cytosol)
   KEGG R04864; MetaNetX MNXR109174

20. 2-Acyl-sn-glycero-3-phosphocholine acylhydrolase, EC 3.1.1.5
   3-Lysolecithin + H2O → Glycerophosphocholine + H+ + Fatty acid  (cytosol)
   KEGG R02747

21. CDP-diacylglycerol:phosphatidylglycerol 3-phosphatidyltransferase, EC 2.7.8.-
   Phosphatidylglycerol + CDP-diacylglycerol → Cardiolipin + CMP + H+  (cytosol)
   Rhea 32934; KEGG R02030; MetaNetX MNXR138178

22. CDPdiacylglycerol phosphatidylhydrolase, EC 3.6.1.26
   H2O + CDP-diacylglycerol → CMP + 2 H+ + 1,2-diacyl-sn-glycerol 3-phosphate  (cytosol)
   KEGG R01797; MetaNetX MNXR107175

23. CTP:phosphatidate cytidyltransferase, EC 2.7.7.41
   CTP + 1,2-diacyl-sn-glycerol 3-phosphate → PPi + CDP-diacylglycerol  (cytosol)
   Rhea 16230, 16232; KEGG R01799; MetaNetX MNXR107177

Subsystem: Glycerophospholipid metabolism